One subsystem of AGORA2 Streptococcus mutans NLML9, a genome-scale metabolic model of Streptococcus mutans NLML9, version 2.01: 4 reactions and 4 genes.

reaction | equation | compartment | EC | gene rule | PMID
6, 7-Dihydropteridine Reductase | 6,7-dihydrobiopterin + H+ + NADH → NAD+ + 5,6,7,8-tetrahydrobiopterin | cytosol | 1.5.1.34 | SMU72_RS00705 or SMU72_RS04270 | -
GTP Cyclohydrolase I | GTP + H2O → 7,8-dihydroneopterin 3-triphosphate(4-) + Formate + H+ | cytosol | 3.5.4.16 | 857127.3.969_1.peg | -
6-Pyruvoyltetrahydropterin Synthase | 7,8-dihydroneopterin 3-triphosphate(4-) → 6-pyruvoyl-5,6,7,8-tetrahydropterin + triphosphate(5-) | cytosol | 4.2.3.12 | WP_002266457.1 | -
NADPH:6, 7-Dihydropteridine Oxidoreductase Ec:1.5.1.34 | 6,7-dihydrobiopterin + H+ + NADPH → NADP+ + 5,6,7,8-tetrahydrobiopterin | cytosol | - | SMU72_RS00705 or SMU72_RS04270 | -

Genes: SMU72_RS00705, SMU72_RS04270, 857127.3.969_1.peg, WP_002266457.1

Subsystem: Tetrahydrobiopterin metabolism